Pathway: Carbon metabolism - Wolbachia endosymbiont of Ostrinia scapulalis
KEGG pathway wek01200
Organism: Wolbachia endosymbiont of Ostrinia scapulalis (Prokaryotes > Bacteria > Alphaproteobacteria > Wolbachia)
The steps and any description are KEGG's general ones. This genome's genes are matched to them by orthology.
Class: Pathway map

Citrate cycle (TCA cycle, Krebs cycle) (module M00009, complete in this genome)
1. Acetyl-CoA + Oxaloacetate <=> Citrate. Citrate + CoA <=> Acetyl-CoA + H2O + Oxaloacetate (R00351, EC 2.3.3.1). Catalysed by citrate synthase: M1L26_000836.
2. Citrate => Isocitrate. Citrate <=> cis-Aconitate + H2O (R01325, EC 4.2.1.3). Catalysed by aconitate hydratase A / 2-methylisocitrate dehydratase: acnA (M1L26_000271). Then: Isocitrate <=> cis-Aconitate + H2O (R01900, EC 4.2.1.3). Catalysed by aconitate hydratase A / 2-methylisocitrate dehydratase: acnA. Alternatively: Citrate <=> Isocitrate (R01324, EC 4.2.1.3). Catalysed by aconitate hydratase A / 2-methylisocitrate dehydratase: acnA.
3. Isocitrate => 2-Oxoglutarate. Isocitrate + NADP+ <=> Oxalosuccinate + NADPH + H+ (R01899, EC 1.1.1.42). Catalysed by isocitrate dehydrogenase: icd (M1L26_001002). Then: Oxalosuccinate <=> 2-Oxoglutarate + CO2 (R00268, EC 1.1.1.42). Catalysed by isocitrate dehydrogenase: icd. Alternatively: Isocitrate + NADP+ <=> 2-Oxoglutarate + CO2 + NADPH + H+ (R00267, EC 1.1.1.42). Catalysed by isocitrate dehydrogenase: icd.
4. 2-Oxoglutarate + Enzyme N6-(lipoyl)lysine => [Dihydrolipoyllysine-residue succinyltransferase] S-succinyldihydrolipoyllysine. 2-Oxoglutarate + Thiamin diphosphate <=> 3-Carboxy-1-hydroxypropyl-ThPP + CO2 (R00621, EC 1.2.4.2). Catalysed by 2-oxoglutarate dehydrogenase E1 component: M1L26_001037. Then: 3-Carboxy-1-hydroxypropyl-ThPP + Enzyme N6-(lipoyl)lysine <=> [Dihydrolipoyllysine-residue succinyltransferase] S-succinyldihydrolipoyllysine + Thiamin diphosphate (R03316, EC 1.2.4.2). Catalysed by 2-oxoglutarate dehydrogenase E1 component: M1L26_001037. Alternatively: 2-Oxoglutarate + Enzyme N6-(lipoyl)lysine <=> [Dihydrolipoyllysine-residue succinyltransferase] S-succinyldihydrolipoyllysine + CO2 (R01700, EC 1.2.4.2). Catalysed by 2-oxoglutarate dehydrogenase E1 component: M1L26_001037.
5. [Dihydrolipoyllysine-residue succinyltransferase] S-succinyldihydrolipoyllysine => Succinyl-CoA + Enzyme N6-(dihydrolipoyl)lysine. Succinyl-CoA + Enzyme N6-(dihydrolipoyl)lysine <=> CoA + [Dihydrolipoyllysine-residue succinyltransferase] S-succinyldihydrolipoyllysine (R02570, EC 2.3.1.61). Catalysed by 2-oxoglutarate dehydrogenase E2 component (dihydrolipoamide succinyltransferase): odhB (M1L26_000618).
6. Enzyme N6-(dihydrolipoyl)lysine => Enzyme N6-(lipoyl)lysine. Enzyme N6-(dihydrolipoyl)lysine + NAD+ <=> Enzyme N6-(lipoyl)lysine + NADH + H+ (R07618, EC 1.8.1.4). Catalysed by dihydrolipoyl dehydrogenase: lpdA (M1L26_000066), lpdA (M1L26_000635).
7. Succinyl-CoA <=> Succinate. ATP + Succinate + CoA <=> ADP + Orthophosphate + Succinyl-CoA (R00405, EC 6.2.1.5). Catalysed by succinyl-CoA synthetase alpha subunit: sucD (M1L26_000958); succinyl-CoA synthetase beta subunit: sucC (M1L26_000959).
8. Succinate <=> Fumarate. Quinone + Succinate <=> Hydroquinone + Fumarate (R02164, EC 1.3.5.1). Catalysed by succinate dehydrogenase flavoprotein subunit: M1L26_000981; succinate dehydrogenase iron-sulfur subunit: M1L26_000794; succinate dehydrogenase cytochrome b subunit: sdhC (M1L26_000250); succinate dehydrogenase membrane anchor subunit: sdhD (M1L26_000251).
9. Fumarate <=> (S)-Malate. (S)-Malate <=> Fumarate + H2O (R01082, EC 4.2.1.2). Catalysed by fumarate hydratase, class II: fumC (M1L26_000578).
10. (S)-Malate <=> Oxaloacetate. (S)-Malate + NAD+ <=> Oxaloacetate + NADH + H+ (R00342, EC 1.1.1.37). Catalysed by malate dehydrogenase: mdh (M1L26_000183).

CAM (Crassulacean acid metabolism), light (module M00169, complete in this genome)
1. (S)-Malate <=> Pyruvate + CO2. (S)-Malate + NADP+ <=> Pyruvate + CO2 + NADPH + H+ (R00216, EC 1.1.1.40). Catalysed by malate dehydrogenase (oxaloacetate-decarboxylating)(NADP+): M1L26_000384.
2. Pyruvate => Phosphoenolpyruvate. ATP + Pyruvate + Orthophosphate <=> AMP + Phosphoenolpyruvate + Diphosphate (R00206, EC 2.7.9.1). Catalysed by pyruvate, orthophosphate dikinase: ppdK (M1L26_000378).

Reductive pentose phosphate cycle (Calvin cycle) (module M00165, partly present)
1. CO2 + D-Ribulose 1,5-bisphosphate => 3-Phospho-D-glycerate. Reaction R00024. No gene is listed for this step.
2. 3-Phospho-D-glycerate <=> 3-Phospho-D-glyceroyl phosphate. ATP + 3-Phospho-D-glycerate <=> ADP + 3-Phospho-D-glyceroyl phosphate (R01512, EC 2.7.2.3). Catalysed by phosphoglycerate kinase: M1L26_000007.
3. 3-Phospho-D-glyceroyl phosphate <=> D-Glyceraldehyde 3-phosphate. D-Glyceraldehyde 3-phosphate + Orthophosphate + NAD+ <=> 3-Phospho-D-glyceroyl phosphate + NADH + H+ (R01061, EC 1.2.1.12). Catalysed by glyceraldehyde 3-phosphate dehydrogenase (phosphorylating): gap (M1L26_000516).
4. D-Glyceraldehyde 3-phosphate <=> Glycerone phosphate (R01015, EC 5.3.1.1). Catalysed by triosephosphate isomerase (TIM): M1L26_000991.
5. D-Glyceraldehyde 3-phosphate + Glycerone phosphate <=> D-Fructose 1,6-bisphosphate. D-Fructose 1,6-bisphosphate <=> Glycerone phosphate + D-Glyceraldehyde 3-phosphate (R01068, EC 4.1.2.13). Catalysed by fructose-bisphosphate aldolase, class I: M1L26_000263.
6. D-Fructose 1,6-bisphosphate => D-Fructose 6-phosphate. D-Fructose 1,6-bisphosphate + H2O <=> D-Fructose 6-phosphate + Orthophosphate (R00762, EC 3.1.3.11). Catalysed by fructose-1,6-bisphosphatase II: glpX (M1L26_000653).
7. D-Fructose 6-phosphate + D-Glyceraldehyde 3-phosphate <=> D-Erythrose 4-phosphate + D-Xylulose 5-phosphate (R01067, EC 2.2.1.1). Catalysed by transketolase: tkt (M1L26_000592).
8. D-Erythrose 4-phosphate + Glycerone phosphate => Sedoheptulose 1,7-bisphosphate. Sedoheptulose 1,7-bisphosphate <=> Glycerone phosphate + D-Erythrose 4-phosphate (R01829, EC 4.1.2.13). Catalysed by fructose-bisphosphate aldolase, class I: M1L26_000263.
9. From the product of step 7: D-Erythrose 4-phosphate + D-Fructose 6-phosphate <=> Sedoheptulose 7-phosphate + D-Glyceraldehyde 3-phosphate. Sedoheptulose 7-phosphate + D-Glyceraldehyde 3-phosphate <=> D-Erythrose 4-phosphate + D-Fructose 6-phosphate (R08575, EC 2.2.1.2). Catalysed by transaldolase: fsa (M1L26_000337).
10. From the product of step 8: Sedoheptulose 1,7-bisphosphate => Sedoheptulose 7-phosphate. Reaction R01845. No gene is listed for this step.
11. Sedoheptulose 7-phosphate + D-Glyceraldehyde 3-phosphate <=> D-Ribose 5-phosphate + D-Xylulose 5-phosphate (R01641, EC 2.2.1.1). Catalysed by transketolase: tkt.
12. D-Ribose 5-phosphate <=> D-Ribulose 5-phosphate. Reaction R01056. No gene is listed for this step.
13. From the product of step 11: D-Xylulose 5-phosphate <=> D-Ribulose 5-phosphate. D-Ribulose 5-phosphate <=> D-Xylulose 5-phosphate (R01529, EC 5.1.3.1). Catalysed by ribulose-phosphate 3-epimerase: M1L26_000010.
14. D-Ribulose 5-phosphate => D-Ribulose 1,5-bisphosphate. Reaction R01523. No gene is listed for this step.

Glycolysis (Embden-Meyerhof pathway), glucose => pyruvate (module M00001, partly present)
1. alpha-D-Glucose => alpha-D-Glucose 6-phosphate. Reaction R01786 or R02189 or R09085. No gene is listed for this step.
2. alpha-D-Glucose 6-phosphate <=> D-Fructose 6-phosphate. Reaction R13199. No gene is listed for this step.
3. D-Fructose 6-phosphate => D-Fructose 1,6-bisphosphate. Reaction R00756 or R05805. No gene is listed for this step.
4. D-Fructose 1,6-bisphosphate <=> Glycerone phosphate + D-Glyceraldehyde 3-phosphate. Reaction R01068 (M1L26_000263), as in step 5 of module M00165.
5. Glycerone phosphate <=> D-Glyceraldehyde 3-phosphate. Reaction R01015 (M1L26_000991), as in step 4 of module M00165.
6. D-Glyceraldehyde 3-phosphate <=> 3-Phospho-D-glyceroyl phosphate. Reaction R01061 (gap), as in step 3 of module M00165.
7. 3-Phospho-D-glyceroyl phosphate <=> 3-Phospho-D-glycerate. Reaction R01512 (M1L26_000007), as in step 2 of module M00165.
8. 3-Phospho-D-glycerate <=> 2-Phospho-D-glycerate. 2-Phospho-D-glycerate <=> 3-Phospho-D-glycerate (R01518, EC 5.4.2.12). Catalysed by 2,3-bisphosphoglycerate-independent phosphoglycerate mutase: gpmI (M1L26_000970).
9. 2-Phospho-D-glycerate <=> Phosphoenolpyruvate. 2-Phospho-D-glycerate <=> Phosphoenolpyruvate + H2O (R00658, EC 4.2.1.11). Catalysed by enolase 1/2/3: eno (M1L26_000569).
10. Phosphoenolpyruvate => Pyruvate. Reaction R00200. No gene is listed for this step.

Further reactions
Propanoyl-CoA => (S)-Methylmalonyl-CoA. ATP + Propanoyl-CoA + HCO3- <=> ADP + Orthophosphate + (S)-Methylmalonyl-CoA (R01859, EC 6.4.1.3). Catalysed by propionyl-CoA carboxylase alpha subunit: M1L26_000939; propionyl-CoA carboxylase beta subunit: M1L26_000152.
Glycine => L-Serine. 5,10-Methylenetetrahydrofolate + Glycine + H2O <=> Tetrahydrofolate + L-Serine (R00945, EC 2.1.2.1). Catalysed by glycine hydroxymethyltransferase: M1L26_000006.
Glycine => Ammonia. Glycine + Tetrahydrofolate + NAD+ <=> 5,10-Methylenetetrahydrofolate + Ammonia + CO2 + NADH + H+ (R01221, EC 1.4.1.27). Catalysed by dihydrolipoyl dehydrogenase: lpdA.
10-Formyltetrahydrofolate => 5,10-Methenyltetrahydrofolate. 5,10-Methenyltetrahydrofolate + H2O <=> 10-Formyltetrahydrofolate + H+ (R01655, EC 3.5.4.9). Catalysed by methylenetetrahydrofolate dehydrogenase (NADP+) / methenyltetrahydrofolate cyclohydrolase: folD (M1L26_001085).
5,10-Methenyltetrahydrofolate => 5,10-Methylenetetrahydrofolate. 5,10-Methylenetetrahydrofolate + NADP+ <=> 5,10-Methenyltetrahydrofolate + NADPH (R01220, EC 1.5.1.5). Catalysed by methylenetetrahydrofolate dehydrogenase (NADP+) / methenyltetrahydrofolate cyclohydrolase: folD.
Dihydrolipoylprotein => Lipoylprotein. Dihydrolipoylprotein + NAD+ <=> Lipoylprotein + NADH + H+ (R03815, EC 1.8.1.4). Catalysed by dihydrolipoyl dehydrogenase: lpdA.
D-Ribose 5-phosphate <=> 5-Phospho-alpha-D-ribose 1-diphosphate. ATP + D-Ribose 5-phosphate <=> AMP + 5-Phospho-alpha-D-ribose 1-diphosphate (R01049, EC 2.7.6.1). Catalysed by ribose-phosphate pyrophosphokinase: M1L26_000588.
(Z)-But-2-ene-1,2,3-tricarboxylate <=> (2S,3R)-3-Hydroxybutane-1,2,3-tricarboxylate. (2S,3R)-3-Hydroxybutane-1,2,3-tricarboxylate <=> (Z)-But-2-ene-1,2,3-tricarboxylate + H2O (R04425, EC 4.2.1.99). Catalysed by aconitate hydratase A / 2-methylisocitrate dehydratase: acnA.
Pyruvate => Acetyl-CoA. Pyruvate + CoA + NAD+ <=> Acetyl-CoA + CO2 + NADH + H+ (R00209, EC 1.2.1.104). Catalysed by pyruvate dehydrogenase E1 component subunit alpha: pdhA (M1L26_000638); pyruvate dehydrogenase E1 component subunit beta: M1L26_000445; dihydrolipoyl dehydrogenase: lpdA; pyruvate dehydrogenase E2 component (dihydrolipoyllysine-residue acetyltransferase): M1L26_001116.
2-Oxoglutarate => Succinyl-CoA. 2-Oxoglutarate + CoA + NAD+ <=> Succinyl-CoA + CO2 + NADH + H+ (R08549, EC 1.2.1.105). Catalysed by 2-oxoglutarate dehydrogenase E1 component: M1L26_001037; dihydrolipoyl dehydrogenase: lpdA; 2-oxoglutarate dehydrogenase E2 component (dihydrolipoamide succinyltransferase): odhB.

Modules complete in this genome
Citrate cycle, first carbon oxidation, oxaloacetate => 2-oxoglutarate (M00010)
Citrate cycle, second carbon oxidation, 2-oxoglutarate => oxaloacetate (M00011)
PRPP biosynthesis, ribose-5P => PRPP (M00005)
Citrate cycle (TCA cycle, Krebs cycle) (M00009)
Pyruvate oxidation, pyruvate => acetyl-CoA (M00307)
CAM (Crassulacean acid metabolism), light (M00169)
